# Xylene degradation - Arthrobacter sp. 'calajunan' LS16
KEGG pathway arl00622
Organism: Arthrobacter sp. 'calajunan' LS16 (Prokaryotes > Bacteria > Actinomycetota > Arthrobacter)
Projected from a reference pathway through KEGG orthologs, so not all of it need apply to this organism.
Only part of this genome's gene assignments is listed here.
Class: Metabolism > Xenobiotics biodegradation and metabolism

Reactions
* 2-Hydroxy-2,4-pentadienoate => 4-Hydroxy-2-oxopentanoate. 2-Hydroxy-2,4-pentadienoate + H2O <=> 4-Hydroxy-2-oxopentanoate (R02601, EC 4.2.1.80). Catalysed by 2-keto-4-pentenoate hydratase: AFL94_16310.
* 4-Hydroxy-2-oxopentanoate => Pyruvate + Acetaldehyde. Acetaldehyde + Pyruvate <=> 4-Hydroxy-2-oxopentanoate (R00750, EC 4.1.3.39). Catalysed by 4-hydroxy 2-oxovalerate aldolase: AFL94_16320.
* Acetaldehyde <=> Acetyl-CoA. Acetaldehyde + CoA + NAD+ <=> Acetyl-CoA + NADH + H+ (R00228, EC 1.2.1.10). Catalysed by acetaldehyde dehydrogenase: AFL94_16315.
* 4-Methylcatechol => 2-Hydroxy-5-methyl-cis,cis-muconic semialdehyde. 4-Methylcatechol + Oxygen <=> 2-Hydroxy-5-methyl-cis,cis-muconic semialdehyde (R05295, EC 1.13.11.2). Catalysed by catechol 2,3-dioxygenase: AFL94_07490.
* 2,3-Dihydroxytoluene => 2-Hydroxy-6-keto-2,4-heptadienoate. 2,3-Dihydroxytoluene + Oxygen <=> 2-Hydroxy-6-keto-2,4-heptadienoate (R04089, EC 1.13.11.2). Catalysed by catechol 2,3-dioxygenase: AFL94_07490.
